Lactobacillus plantarum strain A6 (Tjmoutinho/Lactobacillus): Phenylalanine metabolism
Organism: Lactiplantibacillus plantarum
3 reactions and 4 genes.
The model file names no subsystems; reactions are grouped by the subsystem or pathway that their identifiers have in BiGG, VMH, KEGG or MetaCyc, so a group may be only a fragment of its pathway.

reaction | equation | compartment | EC | gene rule | PMID
2-phenylacetamide amidohydrolase | H2O + H+ + 2-Phenylacetamide <=> NH3 + PACT | cytosol | 3.5.1.4 | 1590_._547_._peg_._2782 | -
acetaldehyde:NAD+ oxidoreductase (CoA-acetylating) | NAD + CoA + Acetaldehyde <=> NADH + Acetyl-CoA + H+ | cytosol | 1.2.1.10 | 1590_._547_._peg_._1722 or 1590_._547_._peg_._3120 | -
L-Phenylalanine:2-oxoglutarate aminotransferase | 2-Oxoglutarate + L-Phenylalanine <=> L-Glutamate + Phenylpyruvate | cytosol | 2.6.1.1, 2.6.1.5, 2.6.1.57 | 1590_._547_._peg_._2334 | -

Genes: 1590_._547_._peg_._2782, 1590_._547_._peg_._1722, 1590_._547_._peg_._3120, 1590_._547_._peg_._2334